Tyrosine, Tryptophan, and Phenylalanine Metabolism in Bifidobacterium longum DJO10A
Subsystem of Bifidobacterium longum DJO10A (maitevs/proyecto_redes), a genome-scale metabolic model of Bifidobacterium longum DJO10A. It holds 15 reactions and 15 genes.
The model file names no subsystems; reactions are grouped by the subsystem or pathway that their identifiers have in BiGG, VMH, KEGG or MetaCyc, so a group may be only a fragment of its pathway.

1. Prephenate dehydratase (PPNDH), EC 4.2.1.51, 4.2.1.91
   H+ + Prephenate → CO2 + H2O + Keto-phenylpyruvate  (cytosol)
   Genes: 6666666_58915_peg_276

2. Phenylalanine Transaminase (PHETA1), EC 2.6.1.1, 2.6.1.5, 2.6.1.57
   2-Oxoglutarate + L-phenylalanine ⇌ L-glutamate + Keto-phenylpyruvate  (cytosol)
   Genes: 205913_11_552_peg

3. Tyrosine Transaminase (TYRTA), EC 2.6.1.1, 2.6.1.5, 2.6.1.57
   2-Oxoglutarate + L-tyrosine ⇌ 3-(4-hydroxyphenyl)pyruvate + L-glutamate  (cytosol)
   Genes: 205913_11_552_peg

4. 3-deoxy-D-arabino-heptulosonate 7-phosphate synthetase (DDPA), EC 2.5.1.54
   D-Erythrose 4-phosphate + H2O + Phosphoenolpyruvate → 2-Dehydro-3-deoxy-D-arabino-heptonate 7-phosphate + phosphate  (cytosol)
   Genes: 6666666_58915_peg_1116 or 6666666_58915_peg_1118

5. 3-dehydroquinate synthase (DHQS), EC 4.2.3.4
   2-Dehydro-3-deoxy-D-arabino-heptonate 7-phosphate → 3-Dehydroquinate + phosphate  (cytosol)
   Genes: 6666666_58915_peg_645

6. 3-dehydroquinate dehydratase, irreversible (DHQTi), EC 4.2.1.10
   3-Dehydroquinate → 3-Dehydroshikimate + H2O  (cytosol)
   Genes: 6666666_58915_peg_644

7. Shikimate dehydrogenase (SHK3Dr), EC 1.1.1.25, 1.1.1.282
   3-Dehydroshikimate + H+ + NADPH ⇌ NADP+ + Shikimate  (cytosol)
   Genes: 6666666_58915_peg_456

8. Shikimate kinase (SHKK), EC 2.7.1.71
   ATP-energy + Shikimate → ADP + H+ + Shikimate 5-phosphate  (cytosol)
   Genes: 6666666_58915_peg_645

9. 3-phosphoshikimate 1-carboxyvinyltransferase (PSCVT), EC 2.5.1.19
   Phosphoenolpyruvate + Shikimate 5-phosphate ⇌ 5-O-(1-Carboxyvinyl)-3-phosphoshikimate + phosphate  (cytosol)
   Genes: 6666666_58915_peg_760

10. Chorismate synthase (CHORS), EC 4.2.3.5
   5-O-(1-Carboxyvinyl)-3-phosphoshikimate → Chorismate + phosphate  (cytosol)
   Genes: 6666666_58915_peg_646

11. Anthranilate synthase (ANS), EC 4.1.3.27
   Chorismate + L-glutamine → Anthranilate + L-glutamate + H+ + Pyruvate  (cytosol)
   Genes: (6666666_58915_peg_1056 or 6666666_58915_peg_1431 or 6666666_58915_peg_1056) and 6666666_58915_peg_440

12. Anthranilate phosphoribosyltransferase (ANPRT), EC 2.4.2.18
   Anthranilate + 5-Phospho-alpha-D-ribose 1-diphosphate → Diphosphate + N-(5-Phospho-D-ribosyl)anthranilate  (cytosol)
   Genes: 205913_11_peg_200

13. Tryptophan synthase (indoleglycerol phosphate) (TRPS1), EC 4.2.1.20
   C-(3-Indolyl)-glycerol 3-phosphate + L-serine → Glyceraldehyde 3-phosphate + H2O + L-tryptophan  (cytosol)
   Genes: 205913_11_peg_295 and 6666666_58915_peg_507

14. Tryptophan synthase (indoleglycerol phosphate) (TRPS3), EC 4.1.2.8, 4.2.1.20
   C-(3-Indolyl)-glycerol 3-phosphate → Glyceraldehyde 3-phosphate + Indole  (cytosol)
   Genes: 205913_11_peg_295 and 6666666_58915_peg_507

15. Tryptophan synthase (indole) (TRPS2), EC 4.2.1.122, 4.2.1.20
   Indole + L-serine → H2O + L-tryptophan  (cytosol)
   Genes: 205913_11_peg_295 and 6666666_58915_peg_507

Genes: 6666666_58915_peg_276, 205913_11_peg_200, 6666666_58915_peg_1056, 6666666_58915_peg_1431, 6666666_58915_peg_440, 6666666_58915_peg_646, 6666666_58915_peg_1116, 6666666_58915_peg_1118, 6666666_58915_peg_645, 6666666_58915_peg_644, 6666666_58915_peg_760, 6666666_58915_peg_456, 205913_11_peg_295, 6666666_58915_peg_507, 205913_11_552_peg